2-Acyl-sn-glycero-3-phosphoglycerol (N-C14:0) metabolism (SMP0681625)

Organism: Aeromonas hydrophila
Category: Metabolite Pathway / Metabolic
Propagated by homology from SMP0653532

Summary:
The metabolism of 1-Acyl-sn-glycero-3-phosphoethanolamine compounds represents a tightly coordinated sequence of biosynthetic and degradative processes that connect lipid metabolism with central carbon pathways such as glycolysis. The pathway typically begins with the formation of glycerol 3-phosphate, generated through the NADPH-dependent reduction of dihydroxyacetone phosphate (DHAP) by glycerol-3-phosphate dehydrogenase, linking the lipid pathway to glycolytic intermediates. This glycerol 3-phosphate then serves as a foundational scaffold for phospholipid biosynthesis. In the first acylation step, glycerol-3-phosphate acyltransferase transfers an acyl group from a corresponding acyl-CoA (such as lauroyl-, myristoyl-, or palmitoyl-CoA) to the sn-1 position, producing a lysophosphatidic acid (LysoPA) species. A second acyl chain, typically unsaturated, is added at the sn-2 position by 1-acylglycerol-3-phosphate O-acyltransferase, forming a fully acylated phosphatidic acid (PA). This PA is then activated by CDP-diglyceride synthetase using cytidine triphosphate (CTP) to yield CDP-diacylglycerol (CDP-DG), a key intermediate in the biosynthesis of phospholipids. Through the action of phosphatidylserine synthase, L-serine is incorporated to form phosphatidylserine (PS), which is subsequently decarboxylated by phosphatidylserine decarboxylase to produce phosphatidylethanolamine (PE). This PE can then undergo N-acylation of its ethanolamine headgroup, catalyzed by phospholipase A1, which transfers an additional acyl group (often saturated) from an acyl-CoA to form 1-Acyl-sn-glycero-3-phosphoethanolamine (N-acyl-PE). At this point, the N-acyl-PE molecule may function as a membrane-associated signaling or structural lipid. However, it can also be routed back into central metabolism. Glycerophosphoryl diester phosphodiesterase hydrolyzes the compound to yield 1-acyl-sn-glycerol 3-phosphate, ethanolamine, and a proton. The liberated ethanolamine is further catabolized by ethanolamine ammonia-lyase, which converts it into acetaldehyde and ammonia. Acetaldehyde is then oxidized by acetaldehyde dehydrogenase in the presence of NAD⁺ and Coenzyme A to form acetyl-CoA, a core metabolic intermediate that feeds directly into the TCA cycle or glycolysis via the acetyl-CoA.